Carbohydrate Metabolism in an organism or community that the file does not name
Subsystem of SRR9206215.asm1 (Gibbons-Lab/2021_microbiome_course_data), a genome-scale metabolic model of an organism or community that the file does not name. It holds 10 reactions and 6 genes.
The model file names no subsystems; reactions are grouped by the subsystem or pathway that their identifiers have in BiGG, VMH, KEGG or MetaCyc, so a group may be only a fragment of its pathway.

1. Acetate CoA ligase AMP-forming
   Acetate + ATP -> Acetyl adenylate + Diphosphate  (cytosol)
   Genes: k141_31_157

2. Acetyl adenylate CoA ligase AMP-forming
   Acetyl adenylate + Coenzyme A <-> Acetyl-CoA + AMP  (cytosol)
   Genes: k141_31_157

3. Alpha-D-Glucose 1-epimerase
   D-Glucose <-> Beta-D-Glucose  (cytosol)

4. ATP D-glucose 6-phosphotransferase
   ATP + Beta-D-Glucose -> ADP + Beta D glucose 6 phosphate + H+  (cytosol)
   Genes: k141_90_17

5. Gluconokinase
   ATP + D-Gluconate -> 6-Phospho-D-gluconate + ADP + H+  (cytosol)

6. Aldose 1-epimerase, EC 5.1.3.3
   Alpha D-glucose <-> D-Glucose  (cytosol)
   Genes: k141_88_502

7. Hexokinase (D-glucose:ATP)
   ATP + D-Glucose -> ADP + D-Glucose 6-phosphate + H+  (cytosol)
   Genes: k141_90_17

8. Myo-inositol 3-phosphatase
   H2O + 1D-myo-Inositol 3-phosphate -> Myo-Inositol + Phosphate  (cytosol)
   Genes: k141_44_51

9. Phosphoglycolate phosphatase
   2-Phosphoglycolate + H2O -> Glycolate + Phosphate  (cytosol)
   Genes: k141_60_2

10. Ribokinase reversible
   ATP + D-Ribose -> ADP + Alpha-D-Ribose 5-phosphate + H+  (cytosol)
   Genes: k141_76_46

Genes: k141_31_157, k141_90_17, k141_88_502, k141_44_51, k141_60_2, k141_76_46